C_symbiosum (DriesClose/Validation-PaRMMoSaHN): L-histidine degradation II
Organism: an organism or community that the file does not name
3 reactions and 10 genes.

reaction | equation | compartment | EC | gene rule | PMID
L-histidine ammonia-lyase (urocanate-forming) | L-Histidine => NH3 + Urocanate | cytosol | 4.3.1.3 | NOEMGP_00750 or NOEMGP_14320 or NOEMGP_14570 or NOEMGP_14590 or NOEMGP_16815 | -
4,5-Dihydro-4-oxo-5-imidazolepropanoate hydro-lyase | H2O + Urocanate => H+ + 4-Imidazolone-5-propanoate | cytosol | 4.2.1.49 | NOEMGP_09955 or NOEMGP_14360 or NOEMGP_16805 | -
4-imidazolone-5-propanoate amidohydrolase | H2O + H+ + 4-Imidazolone-5-propanoate => N-Formimino-L-glutamate | cytosol | 3.5.2.7 | NOEMGP_14355 or NOEMGP_16800 | -

Genes: NOEMGP_00750, NOEMGP_14320, NOEMGP_14570, NOEMGP_14590, NOEMGP_16815, NOEMGP_14355, NOEMGP_16800, NOEMGP_09955, NOEMGP_14360, NOEMGP_16805